Cardiolipin Biosynthesis CL(18:2(9Z,12Z)/20:2(11Z,14Z)/20:5(5Z,8Z,11Z,14Z,17Z)/18:2(9Z,12Z)) (SMP0218064)

Organism: Homo sapiens
Category: Metabolic

Summary
Cardiolipin (CL) is an important component of the inner mitochondrial membrane where it constitutes about 20% of the total lipid composition. It is essential for the optimal function of numerous enzymes that are involved in mitochondrial energy metabolism (Wikipedia). Cardiolipin biosynthesis occurs mainly in the mitochondria, but there also exists an alternative synthesis route for CDP-diacylglycerol that takes place in the endoplasmic reticulum. This second route may supplement this pathway. All membrane-localized enzymes are coloured dark green in the image. First, dihydroxyacetone phosphate (or glycerone phosphate) from glycolysis is used by the cytosolic enzyme glycerol-3-phosphate dehydrogenase [NAD(+)] to synthesize sn-glycerol 3-phosphate. Second, the mitochondrial outer membrane enzyme glycerol-3-phosphate acyltransferase esterifies an acyl-group to the sn-1 position of sn-glycerol 3-phosphate to form 1-acyl-sn-glycerol 3-phosphate (lysophosphatidic acid or LPA). Third, the enzyme 1-acyl-sn-glycerol-3-phosphate acyltransferase converts LPA into phosphatidic acid (PA or 1,2-diacyl-sn-glycerol 3-phosphate) by esterifying an acyl-group to the sn-2 position of the glycerol backbone. PA is then transferred to the inner mitochondrial membrane to continue cardiolipin synthesis. Fourth, magnesium-dependent phosphatidate cytidylyltransferase catalyzes the conversion of PA into CDP-diacylglycerol. Fifth, CDP-diacylglycerol--glycerol-3-phosphate 3-phosphatidyltransferase synthesizes phosphatidylglycerophosphate (PGP). Sixth, phosphatidylglycerophosphatase and protein-tyrosine phosphatase dephosphorylates PGP to form phosphatidylglycerol (PG). Last, cardiolipin synthase catalyzes the synthesis of cardiolipin by transferring a phosphatidyl group from a second CDP-diacylglycerol to PG. It requires a divalent metal cation cofactor.

References
PMID 16460752, PMID 24549054, PMID 7772607, PMID 14702039, PMID 17974005, PMID 15164054